pyruvate fermentation to acetoin III in an organism or community that the file does not name
Subsystem of sf301 (PaulineGHG/aucomana), a genome-scale metabolic model of an organism or community that the file does not name. It holds 3 reactions and 1 gene.

reaction | equation | compartment | EC | gene rule | PMID
RXN-6161: Pyruvate carboxy-lyase | pyruvate + H+ → acetaldehyde + CO2 | cytosol | - | SF0826 | -
RXN0-2022: pyruvate decarboxylase (acetoin-forming) | pyruvate + acetaldehyde + H+ → acetoin + CO2 | cytosol | - | SF0826 | -
RXN3O-470: Acetaldehyde condensation | 2 acetaldehyde → acetoin | cytosol | - | SF0826 | -